Organism: Bos taurus
Category: Metabolite Pathway / Metabolic
Propagated by homology from SMP0018220

## Description
A triglyceride (TG, triacylglycerol, TAG, or triacylglyceride) is an ester derived from glycerol and three fatty acids. Triglycerides are the main constituents of body fat in humans and other animals, as well as vegetable fat. They are also present in the blood to enable the bidirectional transference of adipose fat and blood glucose from the liver, and are a major component of human skin oils. (Wikipedia) De novo biosynthesis of triglycerides is also known as the phosphatidic acid pathway, and it is mainly associated with the liver and adipose tissue. All membrane-localized enzymes are coloured dark green in the image. First, dihydroxyacetone phosphate (or glycerone phosphate) from glycolysis is used by the cytosolic enzyme glycerol-3-phosphate dehydrogenase [NAD(+)] to synthesize sn-glycerol 3-phosphate. Second, the mitochondrial outer membrane enzyme glycerol-3-phosphate acyltransferase esterifies an acyl-group to the sn-1 position of sn-glycerol 3-phosphate to form 1-acyl-sn-glycerol 3-phosphate (lysophosphatidic acid or LPA). The next three steps are localized to the endoplasmic reticulum membrane. The enzyme 1-acyl-sn-glycerol-3-phosphate acyltransferase converts LPA into phosphatidic acid (1,2-diacyl-sn-glycerol 3-phosphate) by esterifying an acyl-group to the sn-2 position of the glycerol backbone. Next, magnesium-dependent phosphatidate phosphatase catalyzes the conversion of phosphatidic acid into diacylglycerol. Last, the enzyme diacylglycerol O-acyltransferase synthesizes triacylglycerol from diacylglycerol and a fatty acyl-CoA.

## Reactions among these elements
1. Dihydroxyacetone phosphate + NADH => Glycerol 3-phosphate + NAD; enzyme: Glycerol-3-phosphate dehydrogenase [NAD(+)], cytoplasmic (GPD1)
2. LysoPA(16:0/0:0) + Docosahexaenoyl-CoA => Coenzyme A + PA(16:0/22:6(4Z,7Z,10Z,13Z,16Z,19Z)); enzyme: 1-Acyl-sn-glycerol-3-phosphate acyltransferase (AGPAT1)
3. PA(16:0/22:6(4Z,7Z,10Z,13Z,16Z,19Z)) + Water => DG(16:0/22:6(4Z,7Z,10Z,13Z,16Z,19Z)/0:0) + Phosphate; enzyme: Phosphatidate phosphatase
4. DG(16:0/22:6(4Z,7Z,10Z,13Z,16Z,19Z)/0:0) + Stearoyl-CoA => TG(16:0/22:6(4Z,7Z,10Z,13Z,16Z,19Z)/18:0) + Coenzyme A; enzyme: Diacylglycerol O-acyltransferase

## Proteins
Glycerol-3-phosphate dehydrogenase [NAD(+)], cytoplasmic (GPD1, Q5EA88)

## Metabolites
Coenzyme A; DG(16:0/22:6(4Z,7Z,10Z,13Z,16Z,19Z)/0:0); Dihydroxyacetone phosphate; Docosahexaenoyl-CoA; Glycerol 3-phosphate; Hydrogen Ion; LysoPA(16:0/0:0); NAD; NADH; PA(16:0/22:6(4Z,7Z,10Z,13Z,16Z,19Z)); Phosphate; Stearoyl-CoA; TG(16:0/22:6(4Z,7Z,10Z,13Z,16Z,19Z)/18:0); Water

## References
PMID 16305752, PMID 16276094, PMID 11860120, PMID 19393038, PMID 11827942, PMID 12077321

Pathway: De Novo Triacylglycerol Biosynthesis TG(16:0/22:6(4Z,7Z,10Z,13Z,16Z,19Z)/18:0) (SMP0152139)